Starch and sucrose metabolism in Ruminococcus gauvreauii
Subsystem of 438033.10 (emmamglass/ProbioticsAndWomensHealth), a genome-scale metabolic model of Ruminococcus gauvreauii. It holds 12 reactions and 21 genes.
The model file names no subsystems; reactions are grouped by the subsystem or pathway that their identifiers have in BiGG, VMH, KEGG or MetaCyc, so a group may be only a fragment of its pathway.
Identifiers like blab:EYS05_06365 are KEGG genes, often of other species, which seem to stand in for this genome's matching genes.

1. R06088 (rxn28256_c), EC 3.2.1.20, 3.2.1.26, 3.2.1.48
   Sucrose + H2O ⇌ ALPHA-D-GLUCOSE + FRUCTOSE  (cytosol)
   Genes: blab:EYS05_06365 or bpro:PMF13cell1_02494 or gwc:GWCH70_0704

2. maltose glucohydrolase (rxn32595_c), EC 3.2.1.20
   Maltose + H2O ⇌ 2 ALPHA-D-GLUCOSE  (cytosol)
   Genes: bpro:PMF13cell1_02494 or gwc:GWCH70_0704

3. Hexokinase (rxn38344_c), EC 2.7.1.1, 2.7.1.4
   ATP + FRUCTOSE ⇌ ADP + H+ + 6-O-phosphonato-beta-D-fructofuranose  (cytosol)
   Genes: olo:ADJ70_07440 or cthm:CFE_0367 or rto:RTO_29460

4. D-Glucoside glucohydrolase (rxn06403_c), EC 3.2.1.21
   D-Glucoside + H2O ⇌ ROH + D-Glucose  (cytosol)
   Genes: pmq:PM3016_1357 or noa:BKM31_32915 or now:GBF35_11770 or anr:Ana3638_23745

5. Cellobiose Glucohydrolase (rxn33580_c), EC 3.2.1.21
   CELB + H2O ⇌ 2 beta-D-Glucose  (cytosol)
   Genes: pmq:PM3016_1357 or noa:BKM31_32915 or now:GBF35_11770 or anr:Ana3638_23745

6. Udp-Glucuronate Decarboxylase (rxn32978_c), EC 4.1.1.35
   H+ + UDPglucuronate → UDP-xylose + CO2  (cytosol)
   Genes: lng:BSQ50_10915

7. R06212 (rxn15604_c), EC 2.7.1.69
   Sucrose + Protein N-pros-phosphohistidine ⇌ 6-Phosphosucrose + Protein histidine  (cytosol)
   Genes: bfi:CIY_20140

8. Beta-Fructofuranosidase (rxn30018_c), EC 3.2.1.26
   6-Phosphosucrose + H2O ⇌ D-glucose-6-phosphate + D-Fructose  (cytosol)
   Genes: blab:EYS05_06365

9. beta-D-Glucose 1-phosphate 1,6-phosphomutase (rxn01967_c), EC 5.4.2.6
   beta-D-Glucose 1-phosphate ⇌ beta-D-Glucose 6-phosphate  (cytosol)
   Genes: aarg:Aargi30884_05980 or cbe:Cbei_1772 or lot:AXF11_09705

10. Ctp:Alpha-D-Glucose-1-Phosphate Cytidylyltransferase (rxn00702_c), EC 2.7.7.33
   CTP + Glucose-1-phosphate ⇌ CDP-glucose + PPi  (cytosol)
   Genes: rob:CK5_15500

11. Adenosine Diphosphate Glucose Pyrophosphorylase (rxn19776_c), EC 2.7.7.27
   ATP + Glucose-1-phosphate → ADPglucose + PPi  (cytosol)
   Genes: rum:CK1_17000 or byl:A4V09_16975

12. 1,4-alpha-D-Glucan:orthophosphate alpha-D-glucosyltransferase (rxn31426_c), EC 2.4.1.1
   Amylose + Glucose-1-phosphate ⇌ Phosphate + Starch  (cytosol)
   Genes: bhan:CGC63_14910 or bhan:CGC63_00850 or thb:N186_05600

Genes: blab:EYS05_06365, bpro:PMF13cell1_02494, gwc:GWCH70_0704, olo:ADJ70_07440, cthm:CFE_0367, rto:RTO_29460, pmq:PM3016_1357, noa:BKM31_32915, now:GBF35_11770, anr:Ana3638_23745, lng:BSQ50_10915, bfi:CIY_20140, aarg:Aargi30884_05980, cbe:Cbei_1772, lot:AXF11_09705, rob:CK5_15500, rum:CK1_17000, byl:A4V09_16975, bhan:CGC63_14910, bhan:CGC63_00850, thb:N186_05600